Phenylalanine metabolism in Lawsonia intracellularis (strain PHE/MN1-00)
Subsystem of Path2Models BMID000000141400, a genome-scale metabolic model of Lawsonia intracellularis (strain PHE/MN1-00). It holds 4 reactions and 2 genes.
The model assigns no subsystems; reactions are grouped by the KEGG pathway of their KEGG reaction, so a group may be only a fragment of its pathway. Arrows are two-way because the pipeline did not curate directions.

1. Phenylacetate:CoA ligase (MNXR4073_i), EC 6.2.1.-, 6.2.1.30
   diphosphate(3-) + AMP + phenylacetyl-CoA(4-) <=> CoA + ATP + phenylacetate  (intracellular)
   Genes: LI0635
   KEGG R02539

2. R02601 (MNXR3976_i), EC 4.2.1.-, 4.2.1.80
   H2O + 2-Hydroxy-2,4-pentadienoate <=> 4-hydroxy-2-oxopentanoate  (intracellular)
   Genes: MetaCyc_GH6E_849_MONOMER
   KEGG R02601

3. 4-hydroxy-2-oxopentanoate pyruvate-lyase (acetaldehyde-forming) (MNXR2997_i), EC 4.1.3.39
   pyruvate + acetaldehyde <=> 4-hydroxy-2-oxopentanoate  (intracellular)
   KEGG R00750

4. acetaldehyde:NAD+ oxidoreductase (CoA-acetylating) (MNXR353_i), EC 1.2.1.10
   H(+) + NADH(2-) + acetyl-CoA(4-) <=> CoA + acetaldehyde + NAD(+)  (intracellular)
   KEGG R00228